997890.6 (emmamglass/ProbioticsAndWomensHealth): Vitamin B6 metabolism
Organism: Bacteroides uniformis CL03T12C37
14 reactions and 12 genes.
The model file names no subsystems; reactions are grouped by the subsystem or pathway that their identifiers have in BiGG, VMH, KEGG or MetaCyc, so a group may be only a fragment of its pathway.
Gene identifiers with a prefix, such as bur:Bcep18194_B2855, appear to be sequence matches in KEGG and can belong to other species.

- Pyridoxol + NADP <-> Pyridoxal + NADPH + H+ in the cytosol. PYRIDOXINE-4-DEHYDROGENASE-RXN (EC 1.1.1.65), encoded by bur:Bcep18194_B2855.
- ATP + Pyridoxal <-> ADP + Pyridoxal phosphate + H+ in the cytosol. Rxnbwi-11.D (EC 2.7.1.35), encoded by bun:Bun01g_19720.
- O2 + Pyridoxol -> H2O2 + Pyridoxal in the cytosol. Pyridoxine:oxygen oxidoreductase (deaminating) (EC 1.1.3.12, 1.4.3.5), encoded by bun:Bun01g_23430 or elim:B2M23_17340 or elm:ELI_2115.
- PM + H2O + O2 -> NH3 + H2O2 + Pyridoxal in the cytosol. Pyridoxamine:oxygen oxidoreductase (deaminating) (EC 1.4.3.5), encoded by bun:Bun01g_23430 or elim:B2M23_17340 or elm:ELI_2115.
- 4-(Phosphonooxy)-threonine + 2-Oxoglutarate <-> 2-Oxo-3-hydroxy-4-phosphobutanoate + L-Glutamate in the cytosol. O-Phospho-4-hydroxy-L-threonine:2-oxoglutarate aminotransferase (EC 2.6.1.52), encoded by bun:Bun01g_23690.
- 4-Phosphoerythronate + NAD <-> 2-Oxo-3-hydroxy-4-phosphobutanoate + NADH + H+ in the cytosol. 4-phospho-D-erythronate:NAD+ 2-oxidoreductase (EC 1.1.1.290), encoded by bun:Bun01g_09740.
- ATP + Pyridoxol <-> ADP + H+ + Pyridoxine phosphate in the cytosol. 2.7.1.35 (Plastidal) (EC 2.7.1.-), encoded by bun:Bun01g_19720.
- Pyridoxine phosphate + O2 -> Pyridoxal phosphate + H2O2 in the cytosol. 1.4.3.5 (Plastidal), encoded by bun:Bun01g_23430 or elim:B2M23_17340 or elm:ELI_2115.
- ATP + PM <-> ADP + H+ + Pyridoxamine phosphate in the cytosol. 2.7.1.35 (Plastidal), encoded by bun:Bun01g_19720.
- Pyridoxamine phosphate + H2O + O2 -> NH3 + Pyridoxal phosphate + H2O2 in the cytosol. 1.4.3.5 (Plastidal), encoded by bun:Bun01g_23430 or elim:B2M23_17340 or elm:ELI_2115.
- NAD + 4-(Phosphonooxy)-threonine <-> 2-Amino-3-oxo-4-phosphonooxybutyrate + NADH + H+ in the cytosol. NAD-dependent threonine 4-phosphate dehydrogenase (EC 1.1.1.262), encoded by bis:DXK01_011550 or rhj:HZY79_12550.
- H+ + 2-Amino-3-oxo-4-phosphonooxybutyrate -> CO2 + 3-Amino-2-oxopropyl phosphate in the cytosol. rxn05116, encoded by bis:DXK01_011550 or rhj:HZY79_12550.
- 3-Amino-2-oxopropyl phosphate + 1-deoxy-D-xylulose5-phosphate -> 2 H2O + Phosphate + H+ + Pyridoxine phosphate in the cytosol. pyridoxine 5'-phosphate synthase (EC 2.6.99.2), encoded by tav:G4V39_10210 or bun:Bun01g_00990.
- H2O + 4-(Phosphonooxy)-threonine -> 4-Hydroxy-L-threonine + Phosphate in the cytosol. O-Phospho-4-hydroxy-L-threonine phospho-lyase (adding water) (EC 4.2.3.1), encoded by bun:Bun01g_13650.

Genes: bur:Bcep18194_B2855, bun:Bun01g_23430, elim:B2M23_17340, elm:ELI_2115, bun:Bun01g_23690, tav:G4V39_10210, bun:Bun01g_00990, bun:Bun01g_19720, bis:DXK01_011550, rhj:HZY79_12550, bun:Bun01g_09740, bun:Bun01g_13650